One subsystem of KBase model GCF_000025885.1, a genome-scale metabolic model of Aminobacterium colombiense DSM 12261: 12 reactions and 8 genes.
The model file names no subsystems; reactions are grouped by the subsystem or pathway that their identifiers have in BiGG, VMH, KEGG or MetaCyc, so a group may be only a fragment of its pathway.

- CoA + apo-ACP ⇌ Adenosine 3-5-bisphosphate + ACP in the cytosol. CoA:apo-[acyl-carrier-protein] pantetheinephosphotransferase (EC 2.7.8.-, 2.7.8.7), encoded by AMICO_RS04025.
- ATP + PAN ⇌ ADP + H+ + 4-phosphopantothenate in the cytosol. ATP:pantothenate 4'-phosphotransferase (EC 2.7.1.33), encoded by AMICO_RS07030.
- CTP + L-Cysteine + 4-phosphopantothenate → PPi + CMP + 2 H+ + (R)-4'-Phosphopantothenoyl-L-cysteine in the cytosol. (R)-4'-Phosphopantothenate:L-cysteine ligase (EC 6.3.2.5), encoded by coaBC.
- H+ + (R)-4'-Phosphopantothenoyl-L-cysteine → CO2 + Phosphopantetheine in the cytosol. N-[(R)-4'-Phosphopantothenoyl]-L-cysteine carboxy-lyase (EC 4.1.1.36), encoded by coaBC.
- ATP + Phosphopantetheine ⇌ PPi + Dephospho-CoA in the cytosol. ATP:pantetheine-4'-phosphate adenylyltransferase (EC 2.7.7.3), encoded by coaD.
- ATP + Dephospho-CoA → ADP + CoA + H+ in the cytosol. ATP:dephospho-CoA 3'-phosphotransferase (EC 2.7.1.24), encoded by coaE.
- ATP + L-Cysteine + 4-phosphopantothenate → PPi + AMP + 2 H+ + (R)-4'-Phosphopantothenoyl-L-cysteine in the cytosol. (R)-4'-Phosphopantothenate:L-cysteine ligase (EC 6.3.2.5, 6.3.2.51), encoded by coaBC.
- NADP + Pantoate ⇌ NADPH + H+ + 2-Dehydropantoate in the cytosol. (R)-Pantoate:NADP+ 2-oxidoreductase (EC 1.1.1.169), encoded by AMICO_RS00425 and AMICO_RS00220.
- H2O + 3-Methyl-2-oxobutanoate + 5-10-Methylenetetrahydrofolate ⇌ Tetrahydrofolate + 2-Dehydropantoate in the cytosol. 5,10-Methylenetetrahydrofolate:3-methyl-2-oxobutanoate hydroxymethyltransferase (EC 2.1.2.11), encoded by panB and panB.
- 2 Pyruvate + H+ → CO2 + ALCTT in the cytosol. pyruvate:pyruvate acetaldehydetransferase (decarboxylating) (EC 2.2.1.6), no gene assigned.
- NADPH + H+ + ALCTT → NADP + 2,3-Dihydroxy-isovalerate in the cytosol. 2,3-Dihydroxy-3-methylbutanoate:NADP+ oxidoreductase (isomerizing) (EC 1.1.1.86), no gene assigned.
- 2,3-Dihydroxy-isovalerate → H2O + 3-Methyl-2-oxobutanoate in the cytosol. 2,3-Dihydroxy-3-methylbutanoate hydro-lyase (EC 4.2.1.9), no gene assigned.

Genes: coaBC, coaE, coaD, AMICO_RS04025, AMICO_RS07030, AMICO_RS00425, AMICO_RS00220, panB

Subsystem: Pantothenate and CoA biosynthesis